One subsystem of KBase model GCF_000982825.1, a genome-scale metabolic model of Cronobacter sakazakii: 3 reactions and 4 genes.
The model file names no subsystems; reactions are grouped by the subsystem or pathway that their identifiers have in BiGG, VMH, KEGG or MetaCyc, so a group may be only a fragment of its pathway.

reaction | equation | compartment | EC | gene rule | PMID
ATP:acetate phosphotransferase | ATP + Acetate <-> ADP + Acetylphosphate | cytosol | 2.7.2.1, 2.7.2.15 | CSK29544_RS11060 | -
acetyl-CoA:phosphate acetyltransferase | Phosphate + Acetyl-CoA <-> CoA + Acetylphosphate | cytosol | 2.3.1.8 | CSK29544_RS11055 | -
Taurine, 2-oxoglutarate:O2 oxidoreductase (sulfite-forming) | O2 + 2-Oxoglutarate + Taurine -> CO2 + Succinate + Sulfite + Aminoacetaldehyde | cytosol | 1.14.11.17 | CSK29544_RS20700 and CSK29544_RS15550 | -

Genes: CSK29544_RS11060, CSK29544_RS11055, CSK29544_RS20700, CSK29544_RS15550

Subsystem: Taurine and hypotaurine metabolism